Nucleotide Metabolism in an organism or community that the file does not name
Subsystem of SRR9205804.asm1 (Gibbons-Lab/2021_microbiome_course_data), a genome-scale metabolic model of an organism or community that the file does not name. It holds 46 reactions and 18 genes.
The model file names no subsystems; reactions are grouped by the subsystem or pathway that their identifiers have in BiGG, VMH, KEGG or MetaCyc, so a group may be only a fragment of its pathway.

1. Adenylate kinase (Inorganic triphosphate) (ADK2), EC 2.7.4.3
   AMP + Inorganic triphosphate <=> ADP + Diphosphate  (cytosol)
   Genes: k141_46_79
   MetaNetX MNXR95451

2. Adenylate kinase (Inorganic triphosphate) (ADK2_1)
   AMP + Inorganic triphosphate <=> ADP + Diphosphate  (cytosol)
   Genes: k141_46_79

3. NCAIR synthetase and NCAIR mutase (AIRC4)
   5-amino-1-(5-phospho-D-ribosyl)imidazole + ATP + Bicarbonate => 5-amino-1-(5-phospho-D-ribosyl)imidazole-4-carboxylate + ADP + H+ + Phosphate  (cytosol)
   Genes: k141_18_21 and k141_18_22

4. Aspartate carbamoyltransferase (ASPCT_2)
   L-Aspartate + Carbamoyl phosphate => N-Carbamoyl-L-aspartate + H+ + Phosphate  (cytosol)
   Genes: k141_65_3

5. DTTP cytidine 5'-phosphotransferase (CDDTPP)
   Cytidine + DTTP <=> CMP + DTDP + H+  (cytosol)
   Genes: k141_35_32

6. CMP deaminase (CMPDAi), EC 3.5.4.12
   CMP + H2O + H+ => Ammonium + UMP  (cytosol)
   Genes: k141_58_71
   MetaNetX MNXR96803

7. CTP synthase  NH3 (CTPS1), EC 6.3.4.2
   ATP + Ammonium + UTP => ADP + CTP + 2 H+ + Phosphate  (cytosol)
   Genes: k141_15_67
   Rhea 16597, 16598; KEGG R00571; MetaNetX MNXR96944

8. Cytidine kinase (ATP) (CYTDK1_1)
   ATP + Cytidine => ADP + CMP + H+  (cytosol)
   Genes: k141_35_32

9. Cytidine kinase (GTP) (CYTDK2_1)
   Cytidine + GTP => CMP + GDP + H+  (cytosol)
   Genes: k141_35_32

10. Cytidylate kinase (dCMP,dGTP) (CYTK11_1)
   Cytidine + DGTP <=> CMP + DGDP + H+  (cytosol)
   Genes: k141_35_32

11. DATP cytidine 5'-phosphotransferase (DACTPP)
   Cytidine + DATP => CMP + DADP + H+  (cytosol)
   Genes: k141_35_32

12. Deoxyadenosine kinase (DADNK_1)
   ATP + Deoxyadenosine => ADP + DAMP + H+  (cytosol)
   Genes: k141_15_38

13. DATP uridine 5'-phosphotransferase (DAUPP)
   DATP + Uridine => DADP + UMP + H+  (cytosol)
   Genes: k141_35_32

14. DCTP cytidine 5'-phosphotransferase (DCPP)
   Cytidine + DCTP => CMP + DCDP + H+  (cytosol)
   Genes: k141_35_32

15. ATP deoxyguanosine 5'-phosphotransferase (DGNSK_1)
   ATP + Deoxyguanosine => ADP + DGMP + H+  (cytosol)
   Genes: k141_15_38

16. DGTP uridine 5'-phosphotransferase (DGUPP)
   DGTP + Uridine => DGDP + UMP + H+  (cytosol)
   Genes: k141_35_32

17. Dihydoorotic acid dehydrogenase NAD (DHORD6)
   (S)-Dihydroorotate + NAD+ => H+ + NADH + Orotate  (cytosol)
   Genes: k141_7_171 or (k141_65_8 and k141_65_9)

18. DTTP uridine 5'-phosphotransferase (DTUPP)
   DTTP + Uridine => DTDP + UMP + H+  (cytosol)
   Genes: k141_35_32

19. DUTP cytidine 5'-phosphotransferase (DUCYTP)
   Cytidine + DUTP => CMP + DUDP + H+  (cytosol)
   Genes: k141_35_32

20. DUTP uridine 5'-phosphotransferase (DUUPP)
   DUTP + Uridine => DUDP + UMP + H+  (cytosol)
   Genes: k141_35_32

21. Glutamyl-tRNA synthetase (GLUTRS_3)
   ATP + L-Glutamate + TRNA (Glu) => AMP + L-Glutamyl-tRNA(Glu) + Diphosphate  (cytosol)
   Genes: k141_48_57

22. 5-Methylcytosine aminohydrolase (MCSNAH), EC 3.5.4.1
   5-Methylcytosine + H2O + H+ => Ammonium + Thymine  (cytosol)
   Genes: k141_71_35
   Rhea 30759, 30760; KEGG R01411; MetaNetX MNXR101425

23. Nucleoside triphosphate pyrophosphorylase (ditp) (NTPP10_1)
   DITP(4-) + H2O => DIMP C10H12N4O7P + Diphosphate + H+  (cytosol)
   Genes: k141_32_37

24. Nucleoside triphosphate pyrophosphorylase (xtp) (NTPP11_1)
   H2O + XTP => Diphosphate + Xanthosine 5'-phosphate + H+  (cytosol)
   Genes: k141_32_37

25. Nucleoside triphosphate pyrophosphorylase (dgtp) (NTPP1_1)
   DGTP + H2O => DGMP + Diphosphate + H+  (cytosol)
   Genes: k141_32_37

26. Nucleoside triphosphate pyrophosphorylase (gtp) (NTPP2_1)
   GTP + H2O => GMP + Diphosphate + H+  (cytosol)
   Genes: k141_32_37

27. Nucleoside triphosphate pyrophosphorylase (utp) (NTPP8_1)
   H2O + UTP => Diphosphate + UMP + H+  (cytosol)
   Genes: k141_32_37

28. Nucleoside triphosphate pyrophosphorylase (itp) (NTPP9_1)
   H2O + ITP => IMP + Diphosphate + H+  (cytosol)
   Genes: k141_32_37

29. Purine-nucleoside phosphorylase (Adenosine) (PUNP1_1)
   Adenosine + Phosphate <=> Adenine + Alpha-D-Ribose 1-phosphate  (cytosol)
   Genes: k141_84_23

30. Purine-nucleoside phosphorylase (Deoxyadenosine) (PUNP2_1)
   Deoxyadenosine + Phosphate <=> 2-Deoxy-D-ribose 1-phosphate + Adenine  (cytosol)
   Genes: k141_84_23

31. Deoxyuridine phosphorylase (DURIPP_1)
   Deoxyuridine + Phosphate <=> 2-Deoxy-D-ribose 1-phosphate + Uracil  (cytosol)
   Genes: k141_84_23

32. Purine-nucleoside phosphorylase (Deoxyguanosine) (PUNP4_1)
   Deoxyguanosine + Phosphate <=> 2-Deoxy-D-ribose 1-phosphate + Guanine  (cytosol)
   Genes: k141_84_23

33. Purine-nucleoside phosphorylase (Deoxyinosine) (PUNP6_1)
   Deoxyinosine + Phosphate <=> 2-Deoxy-D-ribose 1-phosphate + Hypoxanthine  (cytosol)
   Genes: k141_84_23

34. Purine-nucleoside phosphorylase (Inosine) (PUNP5_1)
   Inosine + Phosphate <=> Hypoxanthine + Alpha-D-Ribose 1-phosphate  (cytosol)
   Genes: k141_84_23

35. Purine-nucleoside phosphorylase (Xanthosine) (PUNP7_1)
   Phosphate + Xanthosine <=> Alpha-D-Ribose 1-phosphate + Xanthine  (cytosol)
   Genes: k141_84_23

36. Purine-nucleoside phosphorylase (Guanosine) (PUNP3_1)
   Guanosine + Phosphate => Guanine + Alpha-D-Ribose 1-phosphate  (cytosol)
   Genes: k141_84_23

37. Thymidine kinase (ATP:thymidine) (TMDK1_1)
   ATP + Thymidine => ADP + DTMP + H+  (cytosol)
   Genes: k141_38_98

38. UTP cytidine 5'-phosphotransferase (UCPP)
   Cytidine + UTP => CMP + UDP + H+  (cytosol)
   Genes: k141_35_32

39. DCTP uridine 5'-phosphotransferase (UDCTPP)
   DCTP + Uridine => DCDP + UMP + H+  (cytosol)
   Genes: k141_35_32

40. UTP uridine 5'-phosphotransferase (UDUPP)
   Uridine + UTP => UDP + UMP + H+  (cytosol)
   Genes: k141_35_32

41. Uridine kinase (ATP:Uridine) (URIK1_1)
   ATP + Uridine => ADP + UMP + H+  (cytosol)
   Genes: k141_35_32

42. Uridine kinase (GTP:Uridine) (URIK2_1)
   GTP + Uridine => GDP + UMP + H+  (cytosol)
   Genes: k141_35_32

43. Uridine kinase (ITP:Uridine) (URIK3_1)
   ITP + Uridine => IDP + UMP + H+  (cytosol)
   Genes: k141_35_32

44. ITP cytidine 5'-phosphotransferase (UUPP)
   Cytidine + ITP => CMP + IDP + H+  (cytosol)
   Genes: k141_38_43

45. Deoxyuridine kinase (ATP:Deoxyuridine) (DURIK1_1)
   ATP + Deoxyuridine => ADP + DUMP + H+  (cytosol)
   Genes: k141_38_98

46. 5'-nucleotidase (dUMP) (NTD1_1)
   DUMP + H2O => Deoxyuridine + Phosphate  (cytosol)
   Genes: k141_38_98 or k141_46_86